One subsystem of Path2Models BMID000000141316, a genome-scale metabolic model of Vibrio vulnificus (strain YJ016): 41 reactions and 76 genes.
The model assigns no subsystems; reactions are grouped by the KEGG pathway of their KEGG reaction, so a group may be only a fragment of its pathway. Arrows are two-way because the pipeline did not curate directions.

reaction | equation | compartment | EC | gene rule | PMID
D-fructose-1,6-bisphosphate D-glyceraldehyde-3-phosphate-lyase (glycerone-phosphate-forming) | D-fructofuranose 1,6-bisphosphate(4-) ⇌ D-glyceraldehyde 3-phosphate + glycerone phosphate | intracellular | 4.1.2.13 | VV2857 or MetaCyc_GJ9W_2926_MONOMER | -
D-glyceraldehyde-3-phosphate:NAD+ oxidoreductase (phosphorylating) | H(+) + NADH(2-) + 3-phosphonato-D-glyceroyl phosphate(4-) ⇌ D-glyceraldehyde 3-phosphate + NAD(+) + phosphate | intracellular | 1.2.1.12, 1.2.1.13, 1.2.1.59 | VV0100 or VV1147 or VVA1232 or MetaCyc_GJ9W_1196_MONOMER or MetaCyc_GJ9W_4629_MONOMER or MetaCyc_GJ9W_111_MONOMER | -
D-glyceraldehyde-3-phosphate aldose-ketose-isomerase | glycerone phosphate ⇌ D-glyceraldehyde 3-phosphate | intracellular | 5.3.1.1 | VV3025 or MetaCyc_GJ9W_3123_MONOMER | -
D-glyceraldehyde-3-phosphate:NADP+ oxidoreductase (phosphorylating) | H(+) + 3-phosphonato-D-glyceroyl phosphate(4-) + NADPH ⇌ NADP(+) + D-glyceraldehyde 3-phosphate + phosphate | intracellular | 1.2.1.13, 1.2.1.59 | VV0100 or VV1147 or VVA1232 or MetaCyc_GJ9W_1196_MONOMER | -
D-glyceraldehyde 3-phosphate:NADP+ oxidoreductase | H2O + NADP(+) + D-glyceraldehyde 3-phosphate ⇌ 2 H(+) + 3-phospho-D-glycerate + NADPH | intracellular | 1.2.1.9 | MetaCyc_GJ9W_1196_MONOMER | -
2-Phospho-D-glycerate 2,3-phosphomutase | 3-phospho-D-glycerate ⇌ 2-phospho-D-glycerate | intracellular | 5.4.2.1, 5.4.2.4 | VV1477 or VV3082 or VVA1671 or MetaCyc_GJ9W_3191_MONOMER | -
2-phospho-D-glycerate hydro-lyase (phosphoenolpyruvate-forming) | H2O + phosphoenolpyruvate ⇌ 2-phospho-D-glycerate | intracellular | 4.2.1.11 | VV2818 or MetaCyc_GJ9W_2887_MONOMER | -
ATP:3-phospho-D-glycerate 1-phosphotransferase | 3-phosphonato-D-glyceroyl phosphate(4-) + ADP ⇌ 3-phospho-D-glycerate + ATP | intracellular | 2.7.2.3 | VV2858 or MetaCyc_GJ9W_2927_MONOMER | -
D-glyceraldehyde-3-phosphate:ferredoxin oxidoreductase | 2 H(+) + 3-phospho-D-glycerate + 2 reduced ferredoxin ⇌ 2 oxidized ferredoxin + H2O + D-glyceraldehyde 3-phosphate | intracellular | 1.2.7.5, 1.2.7.6 | - | -
pyruvate:ferredoxin 2-oxidoreductase (CoA-acetylating) | H(+) + CO(2) + reduced ferredoxin + acetyl-CoA(4-) ⇌ CoA + oxidized ferredoxin + pyruvate | intracellular | 1.2.7.-, 1.2.7.1 | VV2342 or VV2771 or VV2772 or VV2773 or VVA1021 or VVA1022 or VVA1023 | -
pyruvate:thiamin diphosphate acetaldehydetransferase (decarboxylating) | H(+) + H(+) + pyruvate + Thiamine diphosphate ⇌ CO(2) + 2-Hydroxyethyl-ThPP | intracellular | 1.2.4.1, 2.2.1.6, 4.1.1.1 | VV2773 or VVA1021 or VVA1022 or VV0495 or VV0496 or VV3240 or VV3241 or VV2771 or VV2772 or VVA1023 or MetaCyc_GJ9W_4417_MONOMER or MetaCyc_GJ9W_4418_MONOMER or MetaCyc_GJ9W_2834_MONOMER | -
R03270 | H(+) + [Dihydrolipoyllysine-residue acetyltransferase] S-acetyldihydrolipoyllysine + Thiamine diphosphate ⇌ 2-Hydroxyethyl-ThPP + Enzyme N6-(lipoyl)lysine | intracellular | 1.2.4.1 | VV2773 or VVA1021 or VVA1022 or VV2771 or VV2772 or VVA1023 | -
enzyme N6-(dihydrolipoyl)lysine:NAD+ oxidoreductase | H(+) + NADH(2-) + Enzyme N6-(lipoyl)lysine ⇌ dihydrolipoylprotein + NAD(+) | intracellular | 1.8.1.4 | VV2771 or VV1032 or VV1033 or VV2772 or VV2773 or VVA1021 or VVA1022 or VVA1023 | -
acetyl-CoA:enzyme N6-(dihydrolipoyl)lysine S-acetyltransferase | dihydrolipoylprotein + acetyl-CoA(4-) ⇌ CoA + [Dihydrolipoyllysine-residue acetyltransferase] S-acetyldihydrolipoyllysine | intracellular | 2.3.1.12 | VV2772 or VVA1023 or VV2771 or VV2773 or VVA1021 or VVA1022 | -
Acetaldehyde:NAD+ oxidoreductase | H2O + acetaldehyde + NAD(+) ⇌ 2 H(+) + NADH(2-) + acetate | intracellular | 1.17.1.4, 1.2.1.18, 1.2.1.19, 1.2.1.21, 1.2.1.22, 1.2.1.24, 1.2.1.28, 1.2.1.3, 1.2.1.31, 1.2.1.32, 1.2.1.36, 1.2.1.39, 1.2.1.41, 1.2.1.46, 1.2.1.47, 1.2.1.48, 1.2.1.5, 1.2.1.69, 1.2.1.8, 1.5.1.12 | VVA1341 or MetaCyc_GJ9W_3901_MONOMER | -
Acetate:CoA ligase (AMP-forming) | diphosphate(3-) + AMP + acetyl-CoA(4-) ⇌ CoA + acetate + ATP | intracellular | 6.2.1.1 | VV3133 or MetaCyc_GJ9W_4402_MONOMER or MetaCyc_GJ9W_3242_MONOMER | -
Acetaldehyde:NADP+ oxidoreductase | H2O + NADP(+) + acetaldehyde ⇌ 2 H(+) + acetate + NADPH | intracellular | 1.2.1.3, 1.2.1.4, 1.2.1.5 | VVA1341 | -
Acetate:CoA ligase (ADP-forming) | CoA + acetate + ATP ⇌ acetyl-CoA(4-) + ADP + phosphate | intracellular | 6.2.1.13 | VV3133 | -
ethanol:NAD+ oxidoreductase | H(+) + NADH(2-) + acetaldehyde ⇌ ethanol + NAD(+) | intracellular | 1.1.1.1, 1.1.1.6, 1.1.1.71, 1.1.1.78 | VV0841 or VV1175 or VV2175 or VVA0527 or MetaCyc_GJ9W_3921_MONOMER or MetaCyc_GJ9W_1225_MONOMER or MetaCyc_GJ9W_1495_MONOMER or MetaCyc_GJ9W_2232_MONOMER | -
Ethanol:NADP+ oxidoreductase | H(+) + NADPH + acetaldehyde ⇌ ethanol + NADP(+) | intracellular | 1.1.1.1, 1.1.1.184, 1.1.1.191, 1.1.1.2, 1.1.1.21, 1.1.1.215, 1.1.1.263, 1.1.1.265, 1.1.1.283, 1.1.1.71, 1.1.1.72, 1.1.1.79, 1.1.1.91 | VV0841 or VV1175 or VV2175 or VVA0527 | -
ethanol:cytochrome c oxidoreductase | 2 H(+) + 2 ferrocytochrome c + acetaldehyde ⇌ 2 ferricytochrome c + ethanol | intracellular | 1.1.2.8 | VV0841 or VV1175 or VV2175 or VVA0527 | -
ethanol:cytochrome c oxidoreductase | 2 H(+) + 2 a reduced cytochrome cL + acetaldehyde ⇌ ethanol + 2 Cytochrome cL | intracellular | 1.1.2.7 | VV0841 or VV1175 or VV2175 or VVA0527 | -
(S)-Lactate:NAD+ oxidoreductase | H(+) + NADH(2-) + pyruvate ⇌ (S)-lactate + NAD(+) | intracellular | 1.1.1.27 | VVA0276 or MetaCyc_GJ9W_3669_MONOMER | -
ATP:oxaloacetate carboxy-lyase (transphosphorylating;phosphoenolpyruvate-forming) | CO(2) + ADP + phosphoenolpyruvate ⇌ ATP + oxaloacetate | intracellular | 4.1.1.49 | VV0207 or VV3004 or MetaCyc_GJ9W_225_MONOMER | -
GTP:oxaloacetate carboxy-lyase (adding GTP;phosphoenolpyruvate-forming) | H(+) + oxaloacetate + GTP ⇌ CO(2) + GDP(2-) + phosphoenolpyruvate | intracellular | 4.1.1.32 | VV0207 or VV3004 | -
ITP:oxaloacetate carboxy-lyase (adding ITP; phosphoenolpyruvate-forming) | H(+) + CO(2) + phosphoenolpyruvate + IDP ⇌ ITP(3-) + oxaloacetate | intracellular | 4.1.1.32, 4.1.1.49 | VV0207 or VV3004 | -
ATP:pyruvate 2-O-phosphotransferase | pyruvate + ATP ⇌ H(+) + ADP + phosphoenolpyruvate | intracellular | 2.7.1.40 | VV0500 or VV1289 or VVA0713 or VV0763 or VVA0514 or MetaCyc_GJ9W_1344_MONOMER or MetaCyc_GJ9W_4109_MONOMER or MetaCyc_GJ9W_518_MONOMER | -
ATP:D-fructose-6-phosphate 1-phosphotransferase | H(+) + D-fructofuranose 1,6-bisphosphate(4-) + ADP ⇌ ATP + beta-D-fructofuranose 6-phosphate(2-) | intracellular | 2.7.1.11 | VV3110 or VV0434 or VV3020 or MetaCyc_GJ9W_3219_MONOMER | -
D-Fructose-1,6-bisphosphate 1-phosphohydrolase | H2O + D-fructofuranose 1,6-bisphosphate(4-) ⇌ beta-D-fructofuranose 6-phosphate(2-) + phosphate | intracellular | 3.1.3.11 | VV0434 or VV3020 or VV3110 or MetaCyc_GJ9W_452_MONOMER or MetaCyc_GJ9W_3118_MONOMER | -
alpha-D-Glucose 6-phosphate ketol-isomerase | beta-D-fructofuranose 6-phosphate(2-) ⇌ alpha-D-glucose 6-phosphate(2-) | intracellular | 5.3.1.9 | VV2975 or MetaCyc_GJ9W_3073_MONOMER | -
Protein-N(pai)-phosphohistidine:sugar N(pai)-phosphotransferase | 2 H(+) + alpha-D-glucose 6-phosphate(2-) + Protein histidine ⇌ D-glucopyranose + Protein N(pi)-phospho-L-histidine | intracellular | 2.7.1.69 | VV0976 or VV1283 | -
Protein-N(pai)-phosphohistidine:sugar N(pai)-phosphotransferase | 2 H(+) + arbutin 6-phosphate + Protein histidine ⇌ hydroquinone O-beta-D-glucopyranoside + Protein N(pi)-phospho-L-histidine | intracellular | 2.7.1.69 | VV0976 | -
Protein-N(pai)-phosphohistidine:sugar N(pai)-phosphotransferase | 2 H(+) + salicin-6-phosphate + Protein histidine ⇌ salicin + Protein N(pi)-phospho-L-histidine | intracellular | 2.7.1.69 | VV0976 | -
alpha-D-Glucose 1-phosphate 1,6-phosphomutase | alpha-D-glucose 6-phosphate(2-) ⇌ alpha-D-glucose 1-phosphate(2-) | intracellular | 5.4.2.10, 5.4.2.2, 5.4.2.5, 5.4.2.6, 5.4.2.8 | VV1020 or MetaCyc_GJ9W_1066_MONOMER | -
alpha-D-Glucose 6-phosphate ketol-isomerase | alpha-D-glucose 6-phosphate(2-) ⇌ beta-D-glucose 6-phosphate(2-) | intracellular | 5.1.3.15, 5.3.1.9 | VV2975 or VV1146 | -
D-glucose-6-phosphate aldose-ketose-isomerase | beta-D-fructofuranose 6-phosphate(2-) ⇌ beta-D-glucose 6-phosphate(2-) | intracellular | 5.3.1.9 | VV2975 or MetaCyc_GJ9W_3073_MONOMER | -
Arbutin 6-phosphate glucohydrolase | H2O + arbutin 6-phosphate ⇌ hydroquinone + beta-D-glucose 6-phosphate(2-) | intracellular | 3.2.1.86 | VV2898 or VVA1565 | -
Salicin 6-phosphate glucohydrolase | H2O + salicin-6-phosphate ⇌ salicyl alcohol + beta-D-glucose 6-phosphate(2-) | intracellular | 3.2.1.86 | VV2898 or VVA1565 | -
ATP:beta-D-glucose 6-phosphotransferase | H(+) + beta-D-glucose 6-phosphate(2-) + ADP ⇌ beta-D-glucose + ATP | intracellular | 2.7.1.1, 2.7.1.2 | - | -
D-glucose 1-epimerase | beta-D-glucose ⇌ alpha-D-glucose | intracellular | 5.1.3.3 | VV2636 | -
ADP:D-fructose-6-phosphate 1-phosphotransferase | H(+) + AMP + D-fructofuranose 1,6-bisphosphate(4-) ⇌ ADP + beta-D-fructofuranose 6-phosphate(2-) | intracellular | 2.7.1.146 | VV0434 or VV3020 or VV3110 | -

Genes: VV2857, MetaCyc_GJ9W_2926_MONOMER, VVA1341, MetaCyc_GJ9W_3901_MONOMER, VV0841, VV1175, VV2175, VVA0527, MetaCyc_GJ9W_3921_MONOMER, MetaCyc_GJ9W_1225_MONOMER, MetaCyc_GJ9W_1495_MONOMER, MetaCyc_GJ9W_2232_MONOMER, VV2773, VVA1021, VVA1022, VV0495, VV0496, VV3240, VV3241, VV2771, VV2772, VVA1023, MetaCyc_GJ9W_4417_MONOMER, MetaCyc_GJ9W_4418_MONOMER, MetaCyc_GJ9W_2834_MONOMER, VVA0276, MetaCyc_GJ9W_3669_MONOMER, VV0500, VV1289, VVA0713, VV0763, VVA0514, MetaCyc_GJ9W_1344_MONOMER, MetaCyc_GJ9W_4109_MONOMER, MetaCyc_GJ9W_518_MONOMER, VV2818, MetaCyc_GJ9W_2887_MONOMER, VV1477, VV3082, VVA1671, MetaCyc_GJ9W_3191_MONOMER, VV0100, VV1147, VVA1232, MetaCyc_GJ9W_1196_MONOMER, MetaCyc_GJ9W_4629_MONOMER, MetaCyc_GJ9W_111_MONOMER, VV3025, MetaCyc_GJ9W_3123_MONOMER, VV3110, VV0434, VV3020, MetaCyc_GJ9W_3219_MONOMER, MetaCyc_GJ9W_452_MONOMER, MetaCyc_GJ9W_3118_MONOMER, VV0976, VV1283, VV2975, MetaCyc_GJ9W_3073_MONOMER, VV1020, MetaCyc_GJ9W_1066_MONOMER, VV1146, VV2636, VV1032, VV1033, VV2858, MetaCyc_GJ9W_2927_MONOMER, VV2898, VVA1565, VV0207, VV3004, MetaCyc_GJ9W_225_MONOMER, VV3133, MetaCyc_GJ9W_4402_MONOMER, MetaCyc_GJ9W_3242_MONOMER, VV2342

Subsystem: Glycolysis / Gluconeogenesis